# Sphingolipid metabolism - Mycobacterium tuberculosis variant bovis BCG Tokyo 172
KEGG pathway mbt00600
Organism: Mycobacterium tuberculosis variant bovis BCG Tokyo 172 (Prokaryotes > Bacteria > Actinomycetota > Mycobacterium)
Genes are placed on KEGG's reference pathway by orthology. The organism may not use every step.
Class: Metabolism > Lipid metabolism

[Reactions]
- N-Acylsphingosine => Sphingosine. N-Acylsphingosine + H2O <=> Fatty acid + Sphingosine (R01494, EC 3.5.1.23). Catalysed by neutral ceramidase: JTY_0688.
- Dihydroceramide => Sphinganine. Dihydroceramide + H2O <=> Fatty acid + Sphinganine (R06518, EC 3.5.1.23). Catalysed by neutral ceramidase: JTY_0688.
- Phytoceramide => Phytosphingosine. Phytoceramide + H2O <=> Fatty acid + Phytosphingosine (R06528, EC 3.5.1.23). Catalysed by neutral ceramidase: JTY_0688.
- Sphingomyelin => N-Acylsphingosine. Sphingomyelin + H2O <=> N-Acylsphingosine + Choline phosphate (R02541, EC 3.1.4.12). Catalysed by sphingomyelin phosphodiesterase: JTY_0910.
